Citric acid cycle in Streptococcus oralis SK304
Subsystem of AGORA2 Streptococcus oralis SK304, a genome-scale metabolic model of Streptococcus oralis SK304, version 2.01. It holds 5 reactions and 3 genes.

reaction | equation | compartment | EC | gene rule | PMID
OAACLi: ITP oxaloacetate carboxy lyase adding ITP phosphoenolpyruvate forming, irreversible | ITP(3-) + Oxaloacetate => CO2 + IDP(3-) + Phosphoenolpyruvate | cytosol | - | WP_001274052.1 or HMPREF1125_RS08795 | -
FRD2: fumarate reductase | Fumarate + Menaquinol 8 => Menaquinone 8 + Succinate | cytosol | 1.3.99.1 | unknown genes and HMPREF1125_RS11850 and unknown genes | -
SUCD1: succinate dehydrogenase | FAD + Succinate <=> FADH2 + Fumarate | cytosol | 1.3.5.2 | HMPREF1125_RS11850 | -
FRD3: fumarate reductase | 2-Demethylmenaquinol 8 + Fumarate => 2-Demethylmenaquinone 8 + Succinate | cytosol | 1.3.99.1 | unknown genes and HMPREF1125_RS11850 and unknown genes | -
FRD7: fumarate reductase | Fumarate + Ubiquinol-8 => Ubiquinone-8 + Succinate | cytosol | 1.3.99.1 | - | -

Genes: HMPREF1125_RS11850, WP_001274052.1, HMPREF1125_RS08795